Path2Models BMID000000142003: Biotin metabolism
Organism: Ehrlichia canis (strain Jake)
16 reactions and 10 genes.
The model assigns no subsystems; reactions are grouped by the KEGG pathway of their KEGG reaction, so a group may be only a fragment of its pathway. Arrows are two-way because the pipeline did not curate directions.

1. Biotinyl-5'-AMP:apo-[carboxylase] ligase (AMP-forming) (MNXR48741_i), EC 6.3.4.10, 6.3.4.11, 6.3.4.15, 6.3.4.9
   H(+) + AMP + Holo-[carboxylase] <=> biotinyl-5'-AMP + Apo-[carboxylase]  (intracellular)
   Genes: Ecaj_0240

2. biotin:CoA ligase (AMP-forming) (MNXR934_i), EC 6.2.1.11, 6.3.4.10, 6.3.4.11, 6.3.4.15, 6.3.4.9
   H(+) + ATP + biotin <=> diphosphate(3-) + biotinyl-5'-AMP  (intracellular)
   Genes: Ecaj_0240

3. 7,8-Diaminononanoate:carbon-dioxide cyclo-ligase (MNXR1455_i), EC 6.3.3.3
   3 H(+) + dethiobiotin(1-) + ADP + phosphate <=> 7,8-diaminononanoate cation + CO(2) + ATP  (intracellular)
   Genes: Ecaj_0888

4. 6-Carboxyhexanoyl-CoA:L-alanine C-carboxyhexanoyltransferase (decarboxylating) (MNXR733_i), EC 2.3.1.47
   H(+) + L-alanine zwitterion + pimeloyl-CoA(5-) <=> 8-amino-7-oxononanoic acid zwitterion + CoA + CO(2)  (intracellular)
   Genes: Ecaj_0171

5. S-Adenosyl-L-methionine:8-amino-7-oxononanoate aminotransferase (MNXR700_i), EC 2.6.1.62
   8-amino-7-oxononanoic acid zwitterion + S-adenosyl-L-methionine <=> 7,8-diaminononanoate cation + S-adenosyl-4-methylthio-2-oxobutanoate  (intracellular)
   Genes: Ecaj_0376

6. RXN-11484.c (MNXR61376_i), EC 2.3.1.47
   8-amino-7-oxononanoic acid zwitterion + CO(2) + holo-[acyl-carrier protein] <=> Pimelyl-[acyl-carrier protein] + L-alanine zwitterion  (intracellular)
   Genes: Ecaj_0171

7. glutaryl-[acp]-methyl-ester:malonyl-[acyl-carrier protein] C-acyltransferase (decarboxylating) (MNXR61371_i), EC 2.3.1.179, 2.3.1.41
   CO(2) + holo-[acyl-carrier protein] + 3-Ketopimeloyl-[acp] methyl ester <=> carboxyacetyl-[acyl-carrier protein] + Glutaryl-[acp] methyl ester  (intracellular)
   Genes: Ecaj_0218

8. glutaryl-[acp]-methyl-ester:NADP+ oxidoreductase (MNXR61370_i), EC 1.3.1.10
   H(+) + NADPH + Enoylglutaryl-[acp] methyl ester <=> NADP(+) + Glutaryl-[acp] methyl ester  (intracellular)
   Genes: Ecaj_0269

9. 3-hydroxyglutaryl-[acp]-methyl-ester:NADP+ oxidoreductase (MNXR61368_i), EC 1.1.1.100
   H(+) + NADPH + 3-Ketoglutaryl-[acp] methyl ester <=> NADP(+) + 3-Hydroxyglutaryl-[acp] methyl ester  (intracellular)
   Genes: Ecaj_0374

10. 3-hydroxyglutaryl-[acp]-methyl-ester hydro-lyase (MNXR61369_i), EC 4.2.1.59
   H2O + Enoylglutaryl-[acp] methyl ester <=> 3-Hydroxyglutaryl-[acp] methyl ester  (intracellular)
   Genes: Ecaj_0865

11. 3-hydroxypimeloyl-[acp]-methyl-ester:NADP+ oxidoreductase (MNXR61372_i), EC 1.1.1.100
   H(+) + NADPH + 3-Ketopimeloyl-[acp] methyl ester <=> NADP(+) + 3-Hydroxypimeloyl-[acp] methyl ester  (intracellular)
   Genes: Ecaj_0374

12. 3-hydroxypimeloyl-[acp]-methyl-ester hydro-lyase (MNXR61373_i), EC 4.2.1.59
   H2O + Enoylpimeloyl-[acp] methyl ester <=> 3-Hydroxypimeloyl-[acp] methyl ester  (intracellular)
   Genes: Ecaj_0865

13. pimelyl-[acyl-carrier protein]-methyl-ester:NADP+ oxidoreductase (MNXR61374_i), EC 1.3.1.10
   H(+) + NADPH + Enoylpimeloyl-[acp] methyl ester <=> Pimelyl-[acyl-carrier protein] methyl ester + NADP(+)  (intracellular)
   Genes: Ecaj_0269

14. S-adenosyl-L-methionine:malonyl-CoA O-methyltransferase (MNXR61181_i), EC 2.1.1.197
   H(+) + S-adenosyl-L-homocysteine + Malonyl-[acp] methyl ester <=> S-adenosyl-L-methionine + carboxyacetyl-[acyl-carrier protein]  (intracellular)
   Genes: Ecaj_0014

15. dethiobiotin:sulfur sulfurtransferase (MNXR59220_i), EC 2.8.1.6
   2 H(+) + dethiobiotin(1-) + 2 S-adenosyl-L-methionine + 2 e(-) + a sulfur acceptor <=> biotin + 2 5'-deoxyadenosine + 2 L-methionine zwitterion  (intracellular)
   Genes: Ecaj_0657

16. malonyl-[acyl-carrier protein]-methyl-ester:malonyl-[acyl-carrier protein] C-acyltransferase (MNXR61367_i), EC 2.3.1.179, 2.3.1.41
   CO(2) + holo-[acyl-carrier protein] + 3-Ketoglutaryl-[acp] methyl ester <=> carboxyacetyl-[acyl-carrier protein] + Malonyl-[acp] methyl ester  (intracellular)
   Genes: Ecaj_0218